AGORA2 Staphylococcus aureus M1374: Butanoate metabolism
Organism: Staphylococcus aureus M1374
5 reactions and 5 genes.

1. acetolactate decarboxylase, EC 4.1.1.5
   (S)-2-Acetolactate + proton => (R)-Acetoin + Carbon dioxide  (cytosol)
   Genes: WWO_RS16775 or WWO_RS14845

2. acetoin dehydrogenase complex, EC 2.3.1.190
   (R)-Acetoin + Coenzyme A + Nicotinamide adenine dinucleotide <=> Acetaldehyde + Acetyl-CoA + proton + Nicotinamide adenine dinucleotide - reduced  (cytosol)

3. R R butanediol dehydrogenase, EC 1.1.1.4
   R R 2 3 Butanediol + Nicotinamide adenine dinucleotide <=> (R)-Acetoin + proton + Nicotinamide adenine dinucleotide - reduced  (cytosol)
   Genes: WWO_RS04415

4. acyl-CoA dehydrogenase (butanoyl-CoA), EC 1.3.8.1
   crotonoyl-CoA(4-) + proton + Nicotinamide adenine dinucleotide - reduced <=> Butanoyl-CoA + Nicotinamide adenine dinucleotide  (cytosol)
   Genes: WWO_RS04655 or WWO_RS15215

5. acyl-CoA dehydrogenase (hexanoyl-CoA), EC 1.3.8.1
   proton + trans-Hex-2-enoyl-CoA + Nicotinamide adenine dinucleotide - reduced <=> Hexanoyl-CoA (n-C6:0CoA) + Nicotinamide adenine dinucleotide  (cytosol)
   Genes: WWO_RS15215 or WWO_RS04655

Genes: WWO_RS16775, WWO_RS14845, WWO_RS04655, WWO_RS15215, WWO_RS04415